AGORA2 Streptococcus pneumoniae GA43380: genome-scale metabolic model of Streptococcus pneumoniae GA43380 (version 2.01)
AGORA2 reconstructs the metabolism of human-associated microbes: drafts from KBase/ModelSEED refined with the DEMETER pipeline (Heinken et al. 2023, PMID 36658342).

The model has 1101 reactions, 948 metabolites and 624 genes. Metabolites by compartment: cytosol 804, extracellular space 144.

Subsystems (reactions, genes):
- Exchange/demand reaction: 158, 108
- Transport, extracellular: 139, 119
- Glycerophospholipid metabolism: 122, 14
- Fatty acid synthesis: 92, 3
- Nucleotide interconversion: 53, 24
- Cell wall biosynthesis: 52, 20
- Glycolysis/gluconeogenesis: 30, 28
- Folate metabolism: 23, 17
- Valine, leucine, and isoleucine metabolism: 22, 12
- Pyrimidine synthesis: 22, 15
- Ubiquinone and other terpenoid-quinone biosynthesis: 21, 1
- Methionine and cysteine metabolism: 18, 22
- Peptide metabolism: 18, 2
- Starch and sucrose metabolism: 18, 6
- Pentose phosphate pathway: 18, 16
- Pyruvate metabolism: 15, 18
- Arginine and proline metabolism: 14, 10
- Aminosugar metabolism: 14, 16
- Glycine, serine, alanine, and threonine metabolism: 12, 10
- Vitamin B12 metabolism: 11, 1
- Purine synthesis: 11, 9
- Vitamin B2 metabolism: 11, 9
- Phenylalanine metabolism: 11, 12
- NAD metabolism: 11, 9
- Galactose metabolism: 10, 10
- CoA synthesis: 9, 8
- Alanine and aspartate metabolism: 9, 10
- Terpenoid backbone biosynthesis: 9, 1
- Thiamine metabolism: 9, 12
- Lysine metabolism: 8, 8
- Tryptophan metabolism: 8, 10
- Fructose and mannose metabolism: 8, 8
- Plant polysaccharide degradation: 8, 1
- Purine catabolism: 7, 6
- Heme synthesis: 7, 2
- Pyrimidine catabolism: 7, 7
- Pentose and glucuronate interconversions: 6, 4
- Glutamate metabolism: 6, 5
- Glutathione metabolism: 5, 3
- Drug metabolism: 5, 3
- Squalene and cholesterol synthesis: 5, 5
- Nucleotide salvage pathway: 4, 4
- Reactions with no subsystem: 4, 5
- Urea cycle: 4, 2
- Vitamin B6 metabolism: 3, 4
- Tetrahydrobiopterin metabolism: 3, 2
- Cholesterol metabolism: 3, 2
- Hyaluronan metabolism: 3, 0
- Inositol phosphate metabolism: 3, 1
- Propanoate metabolism: 3, 4
- Tyrosine metabolism: 3, 4
- Butanoate metabolism: 2, 5
- Fatty acid oxidation: 2, 3
- Citric acid cycle: 2, 0
- Nucleotide sugar metabolism: 2, 2
- Lipopolysaccharide biosynthesis: 2, 2
- tRNA Charging: 2, 1
- ROS detoxification: 2, 2
- Benzoate degradation: 1, 1
- Ascorbate and aldarate metabolism: 1, 1
- Biotin metabolism: 1, 3
- Miscellaneous: 1, 1
- Biosynthesis of siderophore group nonribosomal peptides: 1, 1
- Glyoxylate and dicarboxylate metabolism: 1, 1
- Oxidative phosphorylation: 1, 1
- Lipoate metabolism: 1, 1
- Others: 1, 3
- Sulfur metabolism: 1, 2
- Methane metabolism: 1, 0
- Unassigned: 1, 2